Purine and Pyrimidine Biosynthesis in Yarrowia lipolytica CLIB122
Subsystem of 12918_2018_542_MOESM2_ESM (PNNL-CompBio/Yarrowia-Modeling), a genome-scale metabolic model of Yarrowia lipolytica CLIB122. It holds 52 reactions and 35 genes.

1. adenylate cyclase, EC 4.6.1.1
   ATP => Diphosphate + cAMP  (cytoplasm)
   Genes: YALI0B18759g

2. 3 5 cyclic nucleotide phosphodiesterase, EC 3.1.4.17, 3.1.4.53
   H2O + cAMP => H + AMP  (cytoplasm)
   Genes: (YALI0E32527g) or (YALI0A08041g)

3. Adenosine monophosphate deaminase, EC 3.5.4.17, 3.5.4.6
   H2O + H + AMP => IMP + Ammonium  (cytoplasm)
   Genes: YALI0E11495g

4. adenylosuccinate synthase, EC 6.3.4.4
   L_Aspartate + GTP + IMP => 2 H + Phosphate + GDP + N6 1 2 Dicarboxyethyl AMP  (cytoplasm)
   Genes: YALI0E28963g

5. adenylsuccinate lyase, EC 4.3.2.2
   N6 1 2 Dicarboxyethyl AMP <=> AMP + Fumarate  (cytoplasm)
   Genes: YALI0B17402g

6. adenylosuccinate lyase, EC 4.3.2.2
   S 2 5 Amino 1 5 phospho D ribosyl imidazole 4 carboxamidosuccinate <=> Fumarate + 5 Amino 1 5 Phospho D ribosyl imidazole 4 carboxamide  (cytoplasm)
   Genes: YALI0B17402g

7. phosphoribosylaminoimidazolecarboxamide formyltransferase, EC 2.1.2.3
   5 Amino 1 5 Phospho D ribosyl imidazole 4 carboxamide + 10_Formyltetrahydrofolate <=> 5 Formamido 1 5 phospho D ribosyl imidazole 4 carboxamide + 5 6 7 8 Tetrahydrofolate  (cytoplasm)
   Genes: (YALI0D24409g) or (YALI0D24409g)

8. IMP cyclohydrolase, EC 2.1.2.3, 3.5.4.10
   H2O + IMP <=> 5 Formamido 1 5 phospho D ribosyl imidazole 4 carboxamide  (cytoplasm)
   Genes: YALI0D24409g

9. IMP dehydrogenase, EC 1.1.1.205
   H2O + Nicotinamide adenine dinucleotide + IMP => H + Nicotinamide adenine dinucleotide reduced + Xanthosine 5 phosphate  (cytoplasm)
   Genes: YALI0D21530g

10. GMP synthase, EC 6.3.5.2
   H2O + ATP + L_Glutamine + Xanthosine 5 phosphate => 2 H + AMP + Diphosphate + L_Glutamate + GMP  (cytoplasm)
   Genes: YALI0B16104g

11. guanylate kinase GMPATP, EC 2.7.4.8
   ATP + GMP => ADP + GDP  (cytoplasm)
   Genes: YALI0C16434g

12. guanylate kinase GMPdATP, EC 2.7.4.8
   GMP + dATP => GDP + dADP  (cytoplasm)
   Genes: YALI0C16434g

13. ATP adenylyltransferase, EC 2.7.7.53
   H + ATP + ADP => Phosphate + P1 P4 Bis 5 adenosyl tetraphosphate  (cytoplasm)
   Genes: YALI0F30349g

14. Ap4A hydrolase reversible
   H2O + P1 P4 Bis 5 adenosyl tetraphosphate <=> 2 H + 2 ADP  (cytoplasm)
   Genes: YALI0E32736g

15. ATP adenylyltransferase
   H + ADP + GTP => Phosphate + P1 5 adenosyl P4 5 guanosyl tetraphosphate  (cytoplasm)
   Genes: YALI0F30349g

16. ATP adenylyltransferase, EC 2.7.7.53
   H + GTP + GDP => Phosphate + P1 P4 Bis 5 guanosyl tetraphosphate  (cytoplasm)
   Genes: YALI0F30349g

17. Cytosine deaminase, EC 3.5.4.1
   H2O + H + Cytosine => Ammonium + Uracil  (cytoplasm)
   Genes: YALI0F22517g

18. deoxyuridine phosphorylase, EC 2.4.2.1, 2.4.2.2, 2.4.2.3
   Phosphate + Deoxyuridine <=> Uracil + 2 Deoxy D ribose 1 phosphate  (cytoplasm)
   Genes: YALI0F30129g

19. thymidine phosphorylase, EC 2.4.2.2, 2.4.2.4
   Phosphate + Thymidine <=> 2 Deoxy D ribose 1 phosphate + Thymine  (cytoplasm)
   Genes: YALI0F30129g

20. uracil phosphoribosyltransferase, EC 2.4.2.9
   5 Phospho alpha D ribose 1 diphosphate + Uracil => Diphosphate + UMP  (cytoplasm)
   Genes: YALI0E20625g and YALI0F31273g

21. yUMP synthetase
   alpha D Ribose 5 phosphate + Uracil <=> H2O + Pseudouridine 5 phosphate  (cytoplasm)
   Genes: (YALI0F18216g) or (YALI0C12749g) or (YALI0D25234g)

22. CTP synthase NH3, EC 6.3.4.2
   ATP + Ammonium + UTP => 2 H + Phosphate + ADP + CTP  (cytoplasm)
   Genes: YALI0B05368g

23. CTP synthase glutamine, EC 6.3.4.2
   H2O + ATP + L_Glutamine + UTP => 2 H + Phosphate + ADP + L_Glutamate + CTP  (cytoplasm)
   Genes: YALI0B05368g

24. cytidine deaminase, EC 3.5.4.5
   H2O + H + Cytidine => Ammonium + Uridine  (cytoplasm)
   Genes: YALI0D17072g

25. uridine kinase ATPUridine, EC 2.7.1.213, 2.7.1.48
   ATP + Uridine => H + ADP + UMP  (cytoplasm)
   Genes: YALI0E31009g

26. uridine kinase GTPUridine, EC 2.7.1.48
   GTP + Uridine => H + GDP + UMP  (cytoplasm)
   Genes: YALI0E31009g

27. dCMP deaminase, EC 3.5.4.12
   H2O + H + dCMP <=> Ammonium + dUMP  (cytoplasm)
   Genes: YALI0C23210g

28. thymidylate synthase, EC 2.1.1.45
   dUMP + 5 10 Methylenetetrahydrofolate => dTMP + 7 8 Dihydrofolate  (cytoplasm)
   Genes: YALI0C10901g

29. deoxyguanylate kinase dGMPATP, EC 2.7.4.12, 2.7.4.13, 2.7.4.8
   ATP + dGMP <=> ADP + dGDP  (cytoplasm)
   Genes: YALI0C16434g

30. dihydoorotic acid dehydrogenase
   O2 + S Dihydroorotate <=> Hydrogen_peroxide + Orotate  (cytoplasm)

31. dihydoorotic acid ubiquinone 6
   S Dihydroorotate [cytoplasm] + Ubiquinone_6 [mitochondrion] <=> Orotate [cytoplasm] + Ubiquinol_6 [mitochondrion]

32. orotate phosphoribosyltransferase, EC 2.4.2.10
   Diphosphate + Orotidine 5 phosphate <=> 5 Phospho alpha D ribose 1 diphosphate + Orotate  (cytoplasm)
   Genes: YALI0F21527g

33. glutamine phosphoribosyldiphosphate amidotransferase, EC 2.4.2.14
   H2O + L_Glutamine + 5 Phospho alpha D ribose 1 diphosphate => Diphosphate + L_Glutamate + 5 Phospho beta D ribosylamine  (cytoplasm)
   Genes: YALI0B15304g

34. phosphoribosylglycinamide synthase, EC 6.3.4.13
   ATP + Glycine + 5 Phospho beta D ribosylamine <=> H + Phosphate + ADP + N1 5 Phospho D ribosyl glycinamide  (cytoplasm)
   Genes: YALI0F21010g

35. phosphoribosylglycinamide formyltransferase irreversible
   10_Formyltetrahydrofolate + N1 5 Phospho D ribosyl glycinamide => H + 5 6 7 8 Tetrahydrofolate + N2 Formyl N1 5 phospho D ribosyl glycinamide  (cytoplasm)
   Genes: YALI0D03069g

36. phosphoribosylformylglycinamidine synthase, EC 6.3.5.3
   H2O + ATP + L_Glutamine + N2 Formyl N1 5 phospho D ribosyl glycinamide => H + Phosphate + ADP + L_Glutamate + 2 Formamido N1 5 phospho D ribosyl acetamidine  (cytoplasm)
   Genes: YALI0F30019g

37. phosphoribosylaminoimidazole synthase, EC 6.3.3.1
   ATP + 2 Formamido N1 5 phospho D ribosyl acetamidine => 2 H + Phosphate + ADP + 5 amino 1 5 phospho D ribosyl imidazole  (cytoplasm)
   Genes: YALI0F21010g

38. phosphoribosylaminoimidazole carboxylase, EC 4.1.1.21
   CO2 + 5 amino 1 5 phospho D ribosyl imidazole <=> H + 5 amino 1 5 phospho D ribosyl imidazole 4 carboxylate  (cytoplasm)
   Genes: YALI0B23188g

39. phosphoribosylaminoimidazolesuccinocarboxamide synthase
   L_Aspartate + ATP + 5 amino 1 5 phospho D ribosyl imidazole 4 carboxylate <=> H + Phosphate + ADP + S 2 5 Amino 1 5 phospho D ribosyl imidazole 4 carboxamidosuccinate  (cytoplasm)
   Genes: YALI0E33033g

40. dihydroorotase, EC 3.5.2.3
   H2O + S Dihydroorotate <=> H + N Carbamoyl L aspartate  (cytoplasm)
   Genes: YALI0F22781g

41. deoxyuridine kinase ATPDeoxyuridine, EC 2.7.1.145, 2.7.1.21
   ATP + Deoxyuridine => H + ADP + dUMP  (cytoplasm)

42. dUTP diphosphatase, EC 3.6.1.-, 3.6.1.23, 3.6.1.9
   H2O + dUTP => H + Diphosphate + dUMP  (cytoplasm)
   Genes: YALI0F19448g

43. aspartate carbamoyltransferase nuclear, EC 2.1.3.2
   Carbamoyl_phosphate + L_Aspartate => H + N Carbamoyl L aspartate + Phosphate  (nucleus)
   Genes: YALI0E09493g

44. dihydroorotase nuclear, EC 3.5.2.3
   H2O + S Dihydroorotate <=> H + N Carbamoyl L aspartate  (nucleus)
   Genes: YALI0F22781g

45. orotidine 5 phosphate decarboxylase, EC 4.1.1.23
   H + Orotidine 5 phosphate => CO2 + UMP  (cytoplasm)

46. 3 5 cyclic nucleotide phosphodiesterase, EC 3.1.4.17
   H2O + 3 5 Cyclic dAMP => H + dAMP  (cytoplasm)
   Genes: (YALI0E32527g) or (YALI0A08041g)

47. 3 5 cyclic nucleotide phosphodiesterase
   H2O + 3 5 Cyclic IMP => H + IMP  (cytoplasm)
   Genes: (YALI0E32527g) or (YALI0A08041g)

48. 3 5 cyclic nucleotide phosphodiesterase, EC 3.1.4.17, 3.1.4.35
   H2O + 3 5 Cyclic GMP => H + GMP  (cytoplasm)
   Genes: (YALI0E32527g) or (YALI0A08041g)

49. 3 5 cyclic nucleotide phosphodiesterase
   H2O + 3 5 Cyclic CMP => H + CMP  (cytoplasm)
   Genes: (YALI0E32527g) or (YALI0A08041g)

50. thymidine kinase ATPthymidine, EC 2.7.1.145, 2.7.1.21
   ATP + Thymidine => H + ADP + dTMP  (cytoplasm)

51. thioredoxin reductase NADPH, EC 1.6.4.5, 1.8.1.9
   H + Nicotinamide adenine dinucleotide phosphate reduced + Oxidized_thioredoxin => Nicotinamide adenine dinucleotide phosphate + Reduced_thioredoxin  (cytoplasm)
   Genes: YALI0D27126g

52. thioredoxin reductase NADPH, EC 1.6.4.5, 1.8.1.9
   H + Nicotinamide adenine dinucleotide phosphate reduced + Oxidized_thioredoxin => Nicotinamide adenine dinucleotide phosphate + Reduced_thioredoxin  (mitochondrion)
   Genes: YALI0D27126g

Genes: YALI0B18759g, YALI0B17402g, YALI0E28963g, YALI0D24409g, YALI0B23188g, YALI0E11495g, YALI0E32736g, YALI0F30349g, YALI0F22517g, YALI0B05368g, YALI0D17072g, YALI0C23210g, YALI0C16434g, YALI0F22781g, YALI0F30129g, YALI0F19448g, YALI0D03069g, YALI0B15304g, YALI0B16104g, YALI0D21530g, YALI0E09493g, YALI0F21527g, YALI0C10901g, YALI0E32527g, YALI0A08041g, YALI0F21010g, YALI0E33033g, YALI0F30019g, YALI0D27126g, YALI0E20625g, YALI0F31273g, YALI0E31009g, YALI0F18216g, YALI0C12749g, YALI0D25234g